Path2Models BMID000000140626: One carbon pool by folate
Organism: Ethanoligenens harbinense (strain DSM 18485 / JCM 12961 / CGMCC 1.5033 / YUAN-3)
23 reactions and 21 genes.
The model assigns no subsystems; reactions are grouped by the KEGG pathway of their KEGG reaction, so a group may be only a fragment of its pathway. Arrows are two-way because the pipeline did not curate directions.

reaction | equation | compartment | EC | gene rule | PMID
5,10-methylenetetrahydrofolate,NADPH:dUMP C-methyltransferase | H(+) + (6R)-5,10-methylenetetrahydrofolate + dUMP + NADPH <=> dTMP + NADP(+) + (6S)-5,6,7,8-tetrahydrofolate | intracellular | 2.1.1.148 | Ethha_1474 or MetaCyc_GIWT_1511_MONOMER | -
5,10-Methylenetetrahydrofolate:dUMP C-methyltransferase | (6R)-5,10-methylenetetrahydrofolate + dUMP <=> dTMP + dihydrofolate(2-) | intracellular | 2.1.1.45 | - | -
5,6,7,8-tetrahydrofolate:NADP+ oxidoreductase | H(+) + dihydrofolate(2-) + NADPH <=> NADP(+) + (6S)-5,6,7,8-tetrahydrofolate | intracellular | 1.5.1.3 | MetaCyc_GIWT_558_MONOMER | -
5-methyltetrahydrofolate:NADP+ oxidoreductase | H(+) + (6R)-5,10-methylenetetrahydrofolate + NADPH <=> 5-methyltetrahydrofolate(2-) + NADP(+) | intracellular | 1.5.1.20, 1.7.99.5 | Ethha_1376 | -
5-Methyltetrahydrofolate:L-homocysteine S-methyltransferase | L-methionine zwitterion + (6S)-5,6,7,8-tetrahydrofolate <=> homocysteine zwitterion + 5-methyltetrahydrofolate(2-) | intracellular | 2.1.1.13, 2.1.1.14 | Ethha_1378 or Ethha_2140 or MetaCyc_GIWT_1415_MONOMER | -
5-methyltetrahydrofolate:NAD+ oxidoreductase | H(+) + NADH(2-) + (6R)-5,10-methylenetetrahydrofolate <=> 5-methyltetrahydrofolate(2-) + NAD(+) | intracellular | 1.5.1.20 | Ethha_1376 or MetaCyc_GIWT_1413_MONOMER | -
5-methyltetrahydrofolate:ferredoxin oxidoreductase | 2 H(+) + 2 reduced ferredoxin + (6R)-5,10-methylenetetrahydrofolate <=> 2 oxidized ferredoxin + 5-methyltetrahydrofolate(2-) | intracellular | 1.5.7.1 | Ethha_1376 | -
Trimethylsulfonium:tetrahydrofolate N-methyltransferase | H(+) + 5-methyltetrahydrofolate(2-) + dimethyl sulfide <=> trimethylsulfonium + (6S)-5,6,7,8-tetrahydrofolate | intracellular | 2.1.1.19 | - | -
10-Formyltetrahydrofolate:5'-phosphoribosylglycinamide formyltransferase | H(+) + N(2)-formyl-N(1)-(5-phospho-D-ribosyl)glycinamide(2-) + (6S)-5,6,7,8-tetrahydrofolate <=> 10-formyltetrahydrofolate(2-) + N(1)-(5-phospho-D-ribosyl)glycinamide(1-) | intracellular | 2.1.2.2 | Ethha_0192 or Ethha_0197 or Ethha_1706 or MetaCyc_GIWT_194_MONOMER | -
10-Formyltetrahydrofolate:5'-phosphoribosyl-5-amino-4-imidazolecarboxamide formyltransferase | 10-formyltetrahydrofolate(2-) + 5-amino-1-(5-phospho-D-ribosyl)imidazole-4-carboxamide(2-) <=> 5-formamido-1-(5-phospho-D-ribosyl)imidazole-4-carboxamide(2-) + (6S)-5,6,7,8-tetrahydrofolate | intracellular | 2.1.2.3 | Ethha_0197 or Ethha_0192 or Ethha_1706 or MetaCyc_GIWT_199_MONOMER | -
5,10-Methylenetetrahydrofolate:glycine hydroxymethyltransferase | (6R)-5,10-methylenetetrahydrofolate + H2O + glycine <=> L-serine + (6S)-5,6,7,8-tetrahydrofolate | intracellular | 2.1.2.1 | Ethha_0447 or MetaCyc_GIWT_460_MONOMER | -
R04326 | H2O + N(1)-(5-phospho-D-ribosyl)glycinamide(1-) + (6R)-5,10-methenyltetrahydrofolate <=> 2 H(+) + N(2)-formyl-N(1)-(5-phospho-D-ribosyl)glycinamide(2-) + (6S)-5,6,7,8-tetrahydrofolate | intracellular | 2.1.2.2 | Ethha_0192 | -
10-Formyltetrahydrofolate:L-methionyl-tRNA N-formyltransferase | (6S)-5,6,7,8-tetrahydrofolate + N-formylmethionyl-tRNA(fMet) <=> 10-formyltetrahydrofolate(2-) + Met-tRNA(Met) | intracellular | 2.1.2.9 | Ethha_2114 | -
5,10-Methenyltetrahydrofolate 5-hydrolase (decyclizing) | H2O + (6R)-5,10-methenyltetrahydrofolate <=> H(+) + 10-formyltetrahydrofolate(2-) | intracellular | 3.5.4.9, 6.3.4.3 | Ethha_1649 or MetaCyc_GIWT_1686_MONOMER | -
Formate:tetrahydrofolate ligase (ADP-forming) | ATP + formate + (6S)-5,6,7,8-tetrahydrofolate <=> 10-formyltetrahydrofolate(2-) + ADP + phosphate | intracellular | 3.5.4.9, 6.3.4.3 | Ethha_1706 or Ethha_0192 or Ethha_0197 or MetaCyc_GIWT_1744_MONOMER | -
10-Formyltetrahydrofolate amidohydrolase | H2O + 10-formyltetrahydrofolate(2-) <=> H(+) + formate + (6S)-5,6,7,8-tetrahydrofolate | intracellular | 3.5.1.10 | - | -
5,10-Methylenetetrahydrofolate:D-alanine 2-hydroxymethyltransferase | D-alanine zwitterion + (6R)-5,10-methylenetetrahydrofolate + H2O <=> 2-methylserine zwitterion + (6S)-5,6,7,8-tetrahydrofolate | intracellular | 2.1.2.7 | Ethha_0447 | -
S-aminomethyldihydrolipoylprotein:(6S)-tetrahydrofolate aminomethyltransferase (ammonia-forming) | NH4(+) + dihydrolipoylprotein + (6R)-5,10-methylenetetrahydrofolate <=> (6S)-5,6,7,8-tetrahydrofolate + S(8)-aminomethyldihydrolipoylprotein | intracellular | 2.1.2.10 | Ethha_0447 | -
5-Formiminotetrahydrofolate:glycine N-formiminotransferase | glycine + 5-formimidoyltetrahydrofolate(2-) <=> N-formimidoylglycine zwitterion + (6S)-5,6,7,8-tetrahydrofolate | intracellular | 2.1.2.4 | MetaCyc_GIWT_2247_MONOMER | -
5,10-methylenetetrahydrofolate:NAD+ oxidoreductase | (6R)-5,10-methylenetetrahydrofolate + NAD(+) <=> NADH(2-) + (6R)-5,10-methenyltetrahydrofolate | intracellular | 1.5.1.15, 1.5.1.5 | Ethha_1649 or MetaCyc_GIWT_1686_MONOMER | -
5,10-methylenetetrahydrofolate:NADP+ oxidoreductase | (6R)-5,10-methylenetetrahydrofolate + NADP(+) <=> (6R)-5,10-methenyltetrahydrofolate + NADPH | intracellular | 1.5.1.5 | Ethha_1649 or MetaCyc_GIWT_1686_MONOMER | -
5-Formyltetrahydrofolate cyclo-ligase (ADP-forming) | H(+) + ATP + 5-Formyltetrahydrofolate <=> H(+) + (6R)-5,10-methenyltetrahydrofolate + ADP + phosphate | intracellular | 6.3.3.2 | Ethha_1469 | -
5-Formiminotetrahydrofolate ammonia-lyase (cyclizing) | 2 H(+) + 5-formimidoyltetrahydrofolate(2-) <=> NH4(+) + (6R)-5,10-methenyltetrahydrofolate | intracellular | 4.3.1.4 | - | -

Genes: Ethha_0192, Ethha_0197, Ethha_1706, MetaCyc_GIWT_194_MONOMER, MetaCyc_GIWT_199_MONOMER, Ethha_1474, MetaCyc_GIWT_1511_MONOMER, Ethha_0447, MetaCyc_GIWT_460_MONOMER, Ethha_1378, Ethha_2140, MetaCyc_GIWT_1415_MONOMER, Ethha_1376, MetaCyc_GIWT_1413_MONOMER, Ethha_1649, MetaCyc_GIWT_1686_MONOMER, Ethha_1469, Ethha_2114, MetaCyc_GIWT_1744_MONOMER, MetaCyc_GIWT_558_MONOMER, MetaCyc_GIWT_2247_MONOMER